One subsystem of SRR22360819_bin.12 (ParkinsonLab/Chicken_microbiome), a genome-scale metabolic model of an organism or community that the file does not name: 8 reactions and 2 genes.

- H+ + Octanoyl-ACP + Malonyl-acyl-carrierprotein- → CO2 + 3-oxodecanoyl-acp + ACP in the cytosol. Octanoyl-[acyl-carrier protein]:malonyl-[acyl-carrier-protein] C-acyltransferase (decarboxylating) (EC 2.3.1.180), encoded by k141_4528_1442_501.
- H+ + Malonyl-acyl-carrierprotein- + Myristoyl-ACP → CO2 + ACP + 3-oxohexadecanoyl-acp in the cytosol. Tetradecanoyl-[acyl-carrier protein]:malonyl-[acyl-carrier-protein] C-acyltransferase (decarboxylating) (EC 2.3.1.180), encoded by k141_4528_1442_501.
- H+ + Malonyl-acyl-carrierprotein- + Dodecanoyl-ACP → CO2 + ACP + 3-oxotetradecanoyl-acp in the cytosol. dodecanoyl-[acyl-carrier-protein]:malonyl-[acyl-carrier-protein] C-acyltransferase (decarboxylating) (EC 2.3.1.180), encoded by k141_4528_1442_501.
- H+ + Malonyl-acyl-carrierprotein- + Butyryl-ACP → CO2 + ACP + 3-Oxohexanoyl-[acp] in the cytosol. butyryl-[acyl-carrier protein]:malonyl-[acyl-carrier-protein] C-acyltransferase (decarboxylating) (EC 2.3.1.180), encoded by k141_4528_1442_501.
- H+ + Malonyl-acyl-carrierprotein- + Acetyl-ACP → CO2 + ACP + Acetoacetyl-ACP in the cytosol. Acyl-[acyl-carrier-protein]:malonyl-[acyl-carrier-protein] C-acyltransferase (decarboxylating) (EC 2.3.1.180), encoded by k141_4528_1442_501.
- H+ + Malonyl-acyl-carrierprotein- + Decanoyl-ACP → CO2 + ACP + 3-oxododecanoyl-acp in the cytosol. Decanoyl-[acyl-carrier protein]:malonyl-[acyl-carrier-protein] C-acyltransferase (decarboxylating) (EC 2.3.1.180), encoded by k141_4528_1442_501.
- H+ + Malonyl-acyl-carrierprotein- + Hexanoyl-ACP → CO2 + ACP + 3-oxooctanoyl-acp in the cytosol. hexanoyl-[acyl-carrier protein]:malonyl-[acyl-carrier-protein] C-acyltransferase (decarboxylating) (EC 2.3.1.180), encoded by k141_4528_1442_501.
- H2O + Dodecanoyl-ACP → H+ + ACP + ddca in the cytosol. Dodecanoyl-[acyl-carrier-protein] hydrolase (EC 3.1.2.21), encoded by k141_174783_1749_3812.

Genes: k141_4528_1442_501, k141_174783_1749_3812

Subsystem: palmitate biosynthesis II (type II fatty acid synthase)